One subsystem of Methanothermobacter_A_sp_ (MetabioinfomicsLab/Sanguineti_2025_code), a genome-scale metabolic model of an organism or community that the file does not name: 5 reactions and 4 genes.

- Pyruvate + H+ + TPP → CO2 + 2-Hydroxyethyl-ThPP in the cytosol. pyruvate:thiamin diphosphate acetaldehydetransferase (decarboxylating) (EC 2.2.1.6, 4.1.3.18), encoded by mca_mca_bin_63425_contig_133388_1991_420 or mca_mca_bin_63425_contig_167499_1634_54.
- H2O + ATP + L-Methionine → H+ + Phosphate + PPi + S-Adenosyl-L-methionine in the cytosol. ATP:L-methionine S-adenosyltransferase (EC 2.5.1.6, 2.4.2.13), encoded by mca_mca_bin_63425_contig_130548_426_1610.
- H2O + S-Adenosyl-homocysteine ⇌ Homocysteine + Adenosine in the cytosol. S-Adenosyl-L-homocysteine hydrolase (EC 3.3.1.1), encoded by mca_mca_bin_63425_contig_164923_2466_1291.
- H2O + Se-Adenosylselenohomocysteine ⇌ Adenosine + Selenohomocysteine in the cytosol. Se-Adenosylselenohomocysteine hydrolase (EC 3.3.1.1), encoded by mca_mca_bin_63425_contig_164923_2466_1291.
- H2O + ATP + Selenomethionine → H+ + Phosphate + PPi + Se-Adenosylselenomethionine in the cytosol. ATP:L-selenomethione S-adenosyltransferase (EC 2.5.1.6, 2.4.2.13), encoded by mca_mca_bin_63425_contig_130548_426_1610.

Subsystem: seed.pwy50